Citrate cycle (TCA cycle) in an organism or community that the file does not name
Subsystem of Bdellovibrionota (hariszaf/metabolic_toy_model), a genome-scale metabolic model of an organism or community that the file does not name. It holds 11 reactions and 11 genes.
The model file names no subsystems; reactions are grouped by the subsystem or pathway that their identifiers have in BiGG, VMH, KEGG or MetaCyc, so a group may be only a fragment of its pathway.

1. (S)-malate:NAD+ oxidoreductase, EC 1.1.1.299, 1.1.1.37
   NAD + L-Malate <-> NADH + Oxaloacetate + H+  (cytosol)
   Genes: ENSB:t50PkIaxPy9VYGQ

2. acetyl-CoA:oxaloacetate C-acetyltransferase (thioester-hydrolysing), EC 2.3.3.1, 2.3.3.16, 2.3.3.3
   H2O + Acetyl-CoA + Oxaloacetate -> CoA + H+ + Citrate  (cytosol)
   Genes: ENSB:u0NcIRo2M36Af2m

3. citrate hydro-lyase (cis-aconitate-forming), EC 4.2.1.3, 4.2.1.4
   Citrate <-> H2O + cis-Aconitate  (cytosol)
   Genes: ENSB:h7gxEeT1QKwBo69 or ENSB:aaysjafP6Gyk31I

4. isocitrate hydro-lyase (cis-aconitate-forming), EC 4.2.1.3
   Isocitrate <-> H2O + cis-Aconitate  (cytosol)
   Genes: ENSB:h7gxEeT1QKwBo69 or ENSB:aaysjafP6Gyk31I

5. Succinate:CoA ligase (ADP-forming), EC 6.2.1.5
   ATP + CoA + Succinate -> ADP + Phosphate + Succinyl-CoA  (cytosol)
   Genes: ENSB:hliJbLkYmGFIwUl and ENSB:miEpEe6XZO3gB_N

6. succinyl-CoA:enzyme N6-(dihydrolipoyl)lysine S-succinyltransferase, EC 2.3.1.61
   Succinyl-CoA + Dihydrolipoamide <-> CoA + S-Succinyldihydrolipoamide  (cytosol)
   Genes: ENSB:D66Ekv6FHSfob0W

7. 3-Carboxy-1-hydroxypropyl-ThPP:lipoamde, EC 1.2.4.2
   Lipoamide + 3-Carboxy-1-hydroxypropyl-ThPP <-> TPP + S-Succinyldihydrolipoamide  (cytosol)
   Genes: ENSB:Epr9o4WxH8285Wg

8. 2-Oxoglutarate:Thiamin diphosphate 2-oxidoreductase(decarboxylating, EC 1.2.4.2
   2-Oxoglutarate + TPP + H+ -> CO2 + 3-Carboxy-1-hydroxypropyl-ThPP  (cytosol)
   Genes: ENSB:Epr9o4WxH8285Wg

9. (S)-malate hydro-lyase (fumarate-forming), EC 4.2.1.2
   L-Malate <-> H2O + Fumarate  (cytosol)
   Genes: ENSB:1fIinZ5lLcPo-PU or ENSB:-6pjjdnE8ph2xgV

10. Isocitrate:NADP+ oxidoreductase (decarboxylating), EC 1.1.1.42
   NADP + Isocitrate <-> NADPH + H+ + Oxalosuccinate  (cytosol)
   Genes: ENSB:teu4I456qa2nvtF

11. oxalosuccinate carboxy-lyase (2-oxoglutarate-forming), EC 1.1.1.42, 4.1.1.-
   H+ + Oxalosuccinate -> CO2 + 2-Oxoglutarate  (cytosol)
   Genes: ENSB:teu4I456qa2nvtF